Lactobacillus reuteri strain UBA625 (Tjmoutinho/Lactobacillus): Drug metabolism - cytochrome P450
Organism: Limosilactobacillus reuteri
3 reactions and 4 genes.
The model file names no subsystems; reactions are grouped by the subsystem or pathway that their identifiers have in BiGG, VMH, KEGG or MetaCyc, so a group may be only a fragment of its pathway.

reaction | equation | compartment | EC | gene rule | PMID
4-hydroxy-5-phenyltetrahydro-1,3-oxazin-2-one:NAD+ oxidoreductase | NAD + 4-Hydroxy-5-phenyltetrahydro-1,3-oxazin-2-one ⇌ NADH + H+ + 5-Phenyl-1,3-oxazinane-2,4-dione | cytosol | 1.1.1.1 | 1598_._348_._peg_._1006 or 1598_._348_._peg_._1053 or 1598_._348_._peg_._1237 or 1598_._348_._peg_._473 | -
alcophosphamide:NAD+ oxidoreductase | NADH + H+ + Aldophosphamide ⇌ NAD + Alcophosphamide | cytosol | 1.1.1.1 | 1598_._348_._peg_._1006 or 1598_._348_._peg_._1053 or 1598_._348_._peg_._1237 or 1598_._348_._peg_._473 | -
2-phenyl-1,3-propanediol monocarbamate:NAD+ oxidoreductase | NAD + 2-Phenyl-1,3-propanediol monocarbamate ⇌ NADH + H+ + 3-Carbamoyl-2-phenylpropionaldehyde | cytosol | 1.1.1.1 | 1598_._348_._peg_._1006 or 1598_._348_._peg_._1053 or 1598_._348_._peg_._1237 or 1598_._348_._peg_._473 | -